# Microbial metabolism in diverse environments - Cnuibacter physcomitrellae (part 2 of 2)
KEGG pathway cphy01120
Organism: Cnuibacter physcomitrellae (Prokaryotes > Bacteria > Actinomycetota > Cnuibacter)
Projected from a reference pathway through KEGG orthologs, so not all of it need apply to this organism.

## Further reactions
  3-Phospho-D-glycerate <=> 3-Phosphonooxypyruvate. 3-Phospho-D-glycerate + NAD+ <=> 3-Phosphonooxypyruvate + NADH + H+ (R01513, EC 1.1.1.95). Catalysed by D-3-phosphoglycerate dehydrogenase / 2-oxoglutarate reductase: B5808_00730, B5808_12425.
  D-Fructose 6-phosphate <=> D-Erythrose 4-phosphate. D-Fructose 6-phosphate + Orthophosphate <=> Acetyl phosphate + D-Erythrose 4-phosphate + H2O (R00761, EC 4.1.2.22). Catalysed by xylulose-5-phosphate/fructose-6-phosphate phosphoketolase: B5808_15605.
  D-Fructose 6-phosphate <=> D-Fructose 1,6-bisphosphate. Diphosphate + D-Fructose 6-phosphate <=> Orthophosphate + D-Fructose 1,6-bisphosphate (R00764, EC 2.7.1.90). Catalysed by ATP-dependent phosphofructokinase / diphosphate-dependent phosphofructokinase: B5808_09135.
  D-Ribose 5-phosphate <=> 5-Phospho-alpha-D-ribose 1-diphosphate. ATP + D-Ribose 5-phosphate <=> AMP + 5-Phospho-alpha-D-ribose 1-diphosphate (R01049, EC 2.7.6.1). Catalysed by ribose-phosphate pyrophosphokinase: B5808_05995.
  L-Serine <=> O-Acetyl-L-serine. L-Serine + Acetyl-CoA <=> O-Acetyl-L-serine + CoA (R00586, EC 2.3.1.30). Catalysed by serine O-acetyltransferase: B5808_15525.
  L-Serine <=> 5,10-Methylenetetrahydromethanopterin. L-Serine + 5,6,7,8-Tetrahydromethanopterin <=> 5,10-Methylenetetrahydromethanopterin + Glycine + H2O (R09099, EC 2.1.2.1). Catalysed by glycine hydroxymethyltransferase: B5808_05205.
  2-Phospho-D-glycerate <=> 3-Phospho-D-glycerate (R01518, EC 5.4.2.11). Catalysed by 2,3-bisphosphoglycerate-dependent phosphoglycerate mutase: B5808_05320.
  alpha-D-Glucose 6-phosphate <=> beta-D-Fructose 6-phosphate (R02740, EC 5.3.1.9). Catalysed by glucose-6-phosphate isomerase: B5808_09060; glucose-6-phosphate isomerase, archaeal: B5808_00725.
  Phenol <=> Catechol. Phenol + Oxygen + NADPH + H+ <=> Catechol + NADP+ + H2O (R00815, EC 1.14.13.7). Catalysed by phenol 2-monooxygenase (NADPH): B5808_01150.
  3,4-Dihydroxybenzoate <=> 3-Carboxy-cis,cis-muconate. 3,4-Dihydroxybenzoate + Oxygen <=> 3-Carboxy-cis,cis-muconate (R01631, EC 1.13.11.3). Catalysed by protocatechuate 3,4-dioxygenase, alpha subunit: B5808_03015; protocatechuate 3,4-dioxygenase, beta subunit: B5808_03010.
  4-Hydroxybenzoate <=> 3,4-Dihydroxybenzoate. 4-Hydroxybenzoate + Oxygen + NADPH + H+ <=> 3,4-Dihydroxybenzoate + NADP+ + H2O (R01298, EC 1.14.13.2). Catalysed by p-hydroxybenzoate 3-monooxygenase: B5808_03030.
  2,3-Dihydroxytoluene <=> 2-Hydroxy-6-keto-2,4-heptadienoate. 2,3-Dihydroxytoluene + Oxygen <=> 2-Hydroxy-6-keto-2,4-heptadienoate (R04089, EC 1.13.11.2). Catalysed by catechol 2,3-dioxygenase: B5808_02955; catechol 2,3-dioxygenase: B5808_15095.
  Formaldehyde <=> Formate. Formaldehyde + NAD+ + H2O <=> Formate + NADH + H+ (R00604, EC 1.2.1.46). Catalysed by glutathione-independent formaldehyde dehydrogenase: B5808_00555.
  S-(Hydroxymethyl)glutathione <=> S-Formylglutathione. S-(Hydroxymethyl)glutathione + NAD+ <=> S-Formylglutathione + NADH + H+ (R06983, EC 1.1.1.284). Catalysed by S-(hydroxymethyl)glutathione dehydrogenase / alcohol dehydrogenase: B5808_00750.
  Formaldehyde <=> 5,10-Methylenetetrahydromethanopterin. 5,6,7,8-Tetrahydromethanopterin + Formaldehyde <=> 5,10-Methylenetetrahydromethanopterin + H2O (R08058, EC 4.2.1.147). Catalysed by 5,6,7,8-tetrahydromethanopterin hydro-lyase: B5808_02390.
  3-Cresol <=> 2,3-Dihydroxytoluene. 3-Cresol + Oxygen + NADPH + H+ <=> 2,3-Dihydroxytoluene + NADP+ + H2O (R03566, EC 1.14.13.7). Catalysed by phenol 2-monooxygenase (NADPH): B5808_01150.
  3-Hydroxybenzaldehyde <=> 3-Hydroxybenzoate. 3-Hydroxybenzaldehyde + NAD+ + H2O <=> 3-Hydroxybenzoate + NADH + H+ (R07667, EC 1.2.1.28). Catalysed by benzaldehyde dehydrogenase (NAD): B5808_02285.
  4-Cresol <=> 4-Hydroxybenzaldehyde. 4-Cresol + 4 Oxidized azurin + H2O <=> 4-Hydroxybenzaldehyde + 4 Reduced azurin + 4 H+ (R02675, EC 1.17.9.1). Catalysed by 4-cresol dehydrogenase (hydroxylating) flavoprotein subunit: B5808_01085.
  4-Hydroxybenzaldehyde <=> 4-Hydroxybenzoate. 4-Hydroxybenzaldehyde + NAD+ + H2O <=> 4-Hydroxybenzoate + NADH + H+ (R01293, EC 1.2.1.28). Catalysed by benzaldehyde dehydrogenase (NAD): B5808_02285.
  D-Gluconic acid <=> 6-Phospho-D-gluconate. ATP + D-Gluconic acid <=> ADP + 6-Phospho-D-gluconate (R01737, EC 2.7.1.12). Catalysed by gluconokinase: B5808_01880.
  L-Aspartate 4-semialdehyde <=> (2S,4S)-4-Hydroxy-2,3,4,5-tetrahydrodipicolinate. L-Aspartate 4-semialdehyde + Pyruvate <=> (2S,4S)-4-Hydroxy-2,3,4,5-tetrahydrodipicolinate + H2O (R10147, EC 4.3.3.7). Catalysed by 4-hydroxy-tetrahydrodipicolinate synthase: B5808_06775, B5808_17215.
  2-Oxohept-3-enedioate <=> 2,4-Dihydroxyhept-2-enedioate. 2-Oxohept-3-enedioate + H2O <=> 2,4-Dihydroxyhept-2-enedioate (R04132, EC 4.2.1.-). Catalysed by 2-oxo-hept-3-ene-1,7-dioate hydratase: B5808_00920.
  3-Oxopimeloyl-CoA <=> Glutaryl-CoA. 3-Oxopimeloyl-CoA + CoA <=> Glutaryl-CoA + Acetyl-CoA (R05586, EC 2.3.1.16). Catalysed by acetyl-CoA acyltransferase: B5808_09630.
  Urate <=> 5-Hydroxyisourate. Urate + Oxygen + H2O <=> 5-Hydroxyisourate + Hydrogen peroxide (R02106, EC 1.7.3.3). Catalysed by urate oxidase: B5808_11810.
  5-Hydroxyisourate <=> 5-Hydroxy-2-oxo-4-ureido-2,5-dihydro-1H-imidazole-5-carboxylate. 5-Hydroxyisourate + H2O <=> 5-Hydroxy-2-oxo-4-ureido-2,5-dihydro-1H-imidazole-5-carboxylate (R06601, EC 3.5.2.17). Catalysed by 5-hydroxyisourate hydrolase: B5808_11815.
  5-Hydroxy-2-oxo-4-ureido-2,5-dihydro-1H-imidazole-5-carboxylate <=> (S)-Allantoin. 5-Hydroxy-2-oxo-4-ureido-2,5-dihydro-1H-imidazole-5-carboxylate <=> (S)-Allantoin + CO2 (R06604, EC 4.1.1.97). Catalysed by 2-oxo-4-hydroxy-4-carboxy-5-ureidoimidazoline decarboxylase: B5808_11820.
  (S)-Allantoin <=> Allantoate. (S)-Allantoin + H2O <=> Allantoate (R02425, EC 3.5.2.5). Catalysed by allantoinase: B5808_11805.
  Ammonia <=> L-Glutamine. ATP + L-Glutamate + Ammonia <=> ADP + Orthophosphate + L-Glutamine (R00253, EC 6.3.1.2). Catalysed by glutamine synthetase: B5808_09770, B5808_09880.
  Allantoate <=> (S)-Ureidoglycine. Allantoate + H2O <=> (S)-Ureidoglycine + Ammonia + CO2 (R02423, EC 3.5.3.9). Catalysed by allantoate deiminase: B5808_11840.
  Urate <=> 5-Hydroxyisourate. Urate + NADH + H+ + Oxygen <=> 5-Hydroxyisourate + NAD+ + H2O (R09514, EC 1.14.13.113). Catalysed by FAD-dependent urate hydroxylase: B5808_14970.
  1,3,7-Trimethyluric acid <=> 3,6,8-Trimethylallantoin. 1,3,7-Trimethyluric acid + Oxygen + 2 H2O <=> 3,6,8-Trimethylallantoin + CO2 + Hydrogen peroxide (R07981, EC 1.7.3.3). Catalysed by urate oxidase: B5808_11810.
  Acrylic acid <=> Acrylamide. Acrylic acid + Ammonia <=> Acrylamide + H2O (R05551, EC 3.5.1.4). Catalysed by amidase: B5808_02180, B5808_10505, B5808_11850, B5808_13775, B5808_14245, B5808_15180, B5808_18795.
  O-Succinyl-L-homoserine + Hydrogen sulfide <=> L-Homocysteine + Succinate (R01288, EC 2.5.1.48). Catalysed by cystathionine gamma-synthase: B5808_13960.
  3-Oxoadipate <=> 3-Oxoadipyl-CoA. Succinyl-CoA + 3-Oxoadipate <=> Succinate + 3-Oxoadipyl-CoA (R02990, EC 2.8.3.6). Catalysed by 3-oxoadipate CoA-transferase, alpha subunit: B5808_17885, B5808_20200; 3-oxoadipate CoA-transferase, beta subunit: B5808_17880, B5808_20205.
  Thiosulfate <=> Sulfite. Thiosulfate + Cyanide ion <=> Sulfite + Thiocyanate (R01931, EC 2.8.1.1). Catalysed by thiosulfate/3-mercaptopyruvate sulfurtransferase: B5808_09605.
  D-Glucose 1-phosphate <=> UDP-glucose. UTP + D-Glucose 1-phosphate <=> Diphosphate + UDP-glucose (R00289, EC 2.7.7.9). Catalysed by UTP--glucose-1-phosphate uridylyltransferase: B5808_05660.
  UDP-glucose <=> UDP-glucuronate. UDP-glucose + H2O + 2 NAD+ <=> UDP-glucuronate + 2 NADH + 2 H+ (R00286, EC 1.1.1.22). Catalysed by UDPglucose 6-dehydrogenase: B5808_13420.
  O-Phospho-L-serine <=> L-Serine. O-Phospho-L-serine + H2O <=> L-Serine + Orthophosphate (R00582, EC 3.1.3.3). Catalysed by phosphoserine phosphatase: B5808_08975.
  Ethanol <=> Acetaldehyde. Ethanol + NAD+ <=> Acetaldehyde + NADH + H+ (R00754, EC 1.1.1.1). Catalysed by S-(hydroxymethyl)glutathione dehydrogenase / alcohol dehydrogenase: B5808_00750; alcohol dehydrogenase, propanol-preferring: B5808_08775.
  D-Fructose 1-phosphate <=> Glycerone phosphate. D-Fructose 1-phosphate <=> Glycerone phosphate + D-Glyceraldehyde (R02568, EC 4.1.2.13). Catalysed by fructose-bisphosphate aldolase, class I: B5808_00330; fructose-bisphosphate aldolase, class II: B5808_11250; fructose-bisphosphate aldolase, class I: B5808_14780.
  alpha-D-Glucose <=> beta-D-Glucose (R01602, EC 5.1.3.3). Catalysed by aldose 1-epimerase: B5808_01380, B5808_05215, B5808_16695.
  beta-D-Glucose <=> beta-D-Glucose 6-phosphate. ATP + beta-D-Glucose <=> ADP + beta-D-Glucose 6-phosphate (R01600, EC 2.7.1.2). Catalysed by glucokinase: B5808_07060; glucokinase: B5808_05160, B5808_07865.
  beta-D-Glucose <=> beta-D-Glucose 6-phosphate. Polyphosphate + beta-D-Glucose <=> Polyphosphate + beta-D-Glucose 6-phosphate (R02187, EC 2.7.1.63). Catalysed by polyphosphate glucokinase: B5808_09900.
  alpha-D-Glucose <=> alpha-D-Glucose 6-phosphate. ATP + alpha-D-Glucose <=> ADP + alpha-D-Glucose 6-phosphate (R01786, EC 2.7.1.2). Catalysed by glucokinase: B5808_07060; glucokinase: B5808_05160, B5808_07865.
  alpha-D-Glucose <=> alpha-D-Glucose 6-phosphate. Polyphosphate + alpha-D-Glucose <=> Polyphosphate + alpha-D-Glucose 6-phosphate (R02189, EC 2.7.1.63). Catalysed by polyphosphate glucokinase: B5808_09900.
  D-Glucose 1-phosphate <=> alpha-D-Glucose 6-phosphate (R00959, EC 5.4.2.2). Catalysed by phosphoglucomutase: B5808_03070.
  2,4,6/3,5-Pentahydroxycyclohexanone <=> 3D-3,5/4-Trihydroxycyclohexane-1,2-dione. 2,4,6/3,5-Pentahydroxycyclohexanone <=> 3D-3,5/4-Trihydroxycyclohexane-1,2-dione + H2O (R02782, EC 4.2.1.44). Catalysed by inosose dehydratase: B5808_02935.
  Pyridoxine <=> Pyridoxal. Pyridoxine + NADP+ <=> Pyridoxal + NADPH + H+ (R01708, EC 1.1.1.65). Catalysed by pyridoxine 4-dehydrogenase: B5808_00535, B5808_00955.
  Pyridoxal <=> 4-Pyridoxolactone. Pyridoxal + NAD+ <=> 4-Pyridoxolactone + NADH + H+ (R01707, EC 1.1.1.107). Catalysed by pyridoxal 4-dehydrogenase: B5808_02085.
  4-Pyridoxolactone <=> 4-Pyridoxate. 4-Pyridoxolactone + H2O <=> 4-Pyridoxate (R02992, EC 3.1.1.27). Catalysed by 4-pyridoxolactonase: B5808_02090.
  Pyridoxamine <=> Pyridoxal. Pyridoxamine + H2O + Oxygen <=> Pyridoxal + Ammonia + Hydrogen peroxide (R01710, EC 1.4.3.5). Catalysed by pyridoxamine 5'-phosphate oxidase: B5808_11760.
  Pyridoxine <=> Pyridoxal. Pyridoxine + Oxygen <=> Pyridoxal + Hydrogen peroxide (R01711, EC 1.1.3.12, 1.4.3.5). Catalysed by pyridoxamine 5'-phosphate oxidase: B5808_11760; pyridoxine 4-oxidase: B5808_02080.
  L-Homoserine <=> O-Phospho-L-homoserine. ATP + L-Homoserine <=> ADP + O-Phospho-L-homoserine (R01771, EC 2.7.1.39). Catalysed by homoserine kinase: B5808_10415.
  O-Phospho-L-homoserine <=> L-Threonine. O-Phospho-L-homoserine + H2O <=> L-Threonine + Orthophosphate (R01466, EC 4.2.3.1). Catalysed by threonine synthase: B5808_10420.
  L-Threonine <=> Glycine. L-Threonine <=> Glycine + Acetaldehyde (R00751, EC 4.1.2.48). Catalysed by threonine aldolase: B5808_16980.
  L-Homoserine <=> L-Aspartate 4-semialdehyde. L-Homoserine + NAD+ <=> L-Aspartate 4-semialdehyde + NADH + H+ (R01773, EC 1.1.1.3). Catalysed by homoserine dehydrogenase: B5808_10425.
  L-Homoserine <=> L-Aspartate 4-semialdehyde. L-Homoserine + NADP+ <=> L-Aspartate 4-semialdehyde + NADPH + H+ (R01775, EC 1.1.1.3). Catalysed by homoserine dehydrogenase: B5808_10425.
  L-Homoserine <=> O-Succinyl-L-homoserine. Succinyl-CoA + L-Homoserine <=> CoA + O-Succinyl-L-homoserine (R01777, EC 2.3.1.46). Catalysed by homoserine O-acetyltransferase/O-succinyltransferase: B5808_10545.
  3-Hydroxy-9,10-secoandrosta-1,3,5(10)-triene-9,17-dione <=> 3,4-Dihydroxy-9,10-secoandrosta-1,3,5(10)-triene-9,17-dione. 3-Hydroxy-9,10-secoandrosta-1,3,5(10)-triene-9,17-dione + Reduced FMN + Oxygen <=> 3,4-Dihydroxy-9,10-secoandrosta-1,3,5(10)-triene-9,17-dione + FMN + H2O (R09819, EC 1.14.14.12). Catalysed by 3-hydroxy-9,10-secoandrosta-1,3,5(10)-triene-9,17-dione monooxygenase: B5808_02315.
  L-Rhamnose <=> L-Rhamnulose (R02437, EC 5.3.1.14). Catalysed by L-rhamnose isomerase / sugar isomerase: B5808_17255.
  L-Rhamnulose <=> L-Rhamnulose 1-phosphate. ATP + L-Rhamnulose <=> ADP + L-Rhamnulose 1-phosphate (R03014, EC 2.7.1.5). Catalysed by rhamnulokinase: B5808_17245.
  2,4-Diketo-3-deoxy-L-fuconate <=> (S)-Lactate. 2,4-Diketo-3-deoxy-L-fuconate + H2O <=> (S)-Lactate + Pyruvate (R10691, EC 3.7.1.26). Catalysed by 2,4-didehydro-3-deoxy-L-rhamnonate hydrolase: B5808_03085.
  Cyclohexanone <=> epsilon-Caprolactone. Cyclohexanone + Oxygen + NADPH + H+ <=> epsilon-Caprolactone + NADP+ + H2O (R02231, EC 1.14.13.22). Catalysed by cyclohexanone monooxygenase: B5808_20100.
  4-Hydroxyphenylacetate <=> 3,4-Dihydroxyphenylacetate. 4-Hydroxyphenylacetate + Oxygen + NADH + H+ <=> 3,4-Dihydroxyphenylacetate + NAD+ + H2O (R02698, EC 1.14.14.9). Catalysed by 4-hydroxyphenylacetate 3-monooxygenase: B5808_01110.
  N-Succinyl-LL-2,6-diaminoheptanedioate <=> LL-2,6-Diaminoheptanedioate. N-Succinyl-LL-2,6-diaminoheptanedioate + H2O <=> Succinate + LL-2,6-Diaminoheptanedioate (R02734, EC 3.5.1.18). Catalysed by succinyl-diaminopimelate desuccinylase: B5808_11075, B5808_18610.
  LL-2,6-Diaminoheptanedioate <=> meso-2,6-Diaminoheptanedioate (R02735, EC 5.1.1.7). Catalysed by diaminopimelate epimerase: B5808_06830.
  meso-2,6-Diaminoheptanedioate <=> L-Lysine. meso-2,6-Diaminoheptanedioate <=> L-Lysine + CO2 (R00451, EC 4.1.1.20). Catalysed by diaminopimelate decarboxylase: B5808_10430.
  L-Fuculose 1-phosphate <=> (S)-Lactaldehyde + Glycerone phosphate. L-Fuculose 1-phosphate <=> Glycerone phosphate + (S)-Lactaldehyde (R02262, EC 4.1.2.17). Catalysed by L-fuculose-phosphate aldolase: B5808_02055.
  2-Hydroxycyclohexan-1-one <=> 1-Oxa-2-oxo-3-hydroxycycloheptane. NADPH + 2-Hydroxycyclohexan-1-one + H+ + Oxygen <=> NADP+ + 1-Oxa-2-oxo-3-hydroxycycloheptane + H2O (R06622, EC 1.14.13.22). Catalysed by cyclohexanone monooxygenase: B5808_20100.
  2-Carboxy-2,5-dihydro-5-oxofuran-2-acetate <=> 3-Carboxy-cis,cis-muconate (R03307, EC 5.5.1.2). Catalysed by 3-carboxy-cis,cis-muconate cycloisomerase: B5808_03020.
  3-Hydroxy-2-methylpyridine-5-carboxylate <=> 2-(Acetamidomethylene)succinate. 3-Hydroxy-2-methylpyridine-5-carboxylate + Oxygen + NADH + H+ <=> 2-(Acetamidomethylene)succinate + NAD+ (R03385, EC 1.14.13.242). Catalysed by 2-methyl-3-hydroxypyridine 5-carboxylic acid dioxygenase: B5808_02045.
  2-(Acetamidomethylene)succinate <=> Succinate semialdehyde. 2-(Acetamidomethylene)succinate + 2 H2O <=> Acetate + Succinate semialdehyde + Ammonia + CO2 (R01649, EC 3.5.1.29). Catalysed by 2-(acetamidomethylene)succinate hydrolase: B5808_02065.
  3-Hydroxy-2-methylpyridine-5-carboxylate <=> 2-(Acetamidomethylene)succinate. 3-Hydroxy-2-methylpyridine-5-carboxylate + Oxygen + NADPH + H+ <=> 2-(Acetamidomethylene)succinate + NADP+ (R03386, EC 1.14.13.242). Catalysed by 2-methyl-3-hydroxypyridine 5-carboxylic acid dioxygenase: B5808_02045.
  2-Carboxy-2,5-dihydro-5-oxofuran-2-acetate <=> 2-Oxo-2,3-dihydrofuran-5-acetate. 2-Carboxy-2,5-dihydro-5-oxofuran-2-acetate <=> 2-Oxo-2,3-dihydrofuran-5-acetate + CO2 (R03470, EC 4.1.1.44). Catalysed by 4-carboxymuconolactone decarboxylase: B5808_16120; 3-oxoadipate enol-lactonase / 4-carboxymuconolactone decarboxylase: B5808_03025.
  D-Allose 6-phosphate <=> D-Allulose 6-phosphate (R09030, EC 5.3.1.6). Catalysed by ribose 5-phosphate isomerase B: B5808_06480.
  7-Methyl-3-oxo-6-octenoyl-CoA <=> 5-Methylhex-4-enoyl-CoA + Acetyl-CoA. 7-Methyl-3-oxo-6-octenoyl-CoA + CoA <=> 5-Methylhex-4-enoyl-CoA + Acetyl-CoA (R08091, EC 2.3.1.16). Catalysed by acetyl-CoA acyltransferase: B5808_09630.
  5-Methyl-3-oxo-4-hexenoyl-CoA <=> 3-Methylcrotonyl-CoA. 5-Methyl-3-oxo-4-hexenoyl-CoA + CoA <=> 3-Methylcrotonyl-CoA + Acetyl-CoA (R08095, EC 2.3.1.16). Catalysed by acetyl-CoA acyltransferase: B5808_09630.
  O-Phospho-L-serine <=> 3-Phosphonooxypyruvate. O-Phospho-L-serine + 2-Oxoglutarate <=> 3-Phosphonooxypyruvate + L-Glutamate (R04173, EC 2.6.1.52). Catalysed by phosphoserine aminotransferase: B5808_05460.
  2,3,4,5-Tetrahydrodipicolinate <=> (2S,4S)-4-Hydroxy-2,3,4,5-tetrahydrodipicolinate. 2,3,4,5-Tetrahydrodipicolinate + NAD+ + H2O <=> (2S,4S)-4-Hydroxy-2,3,4,5-tetrahydrodipicolinate + NADH + H+ (R04198, EC 1.17.1.8). Catalysed by 4-hydroxy-tetrahydrodipicolinate reductase: B5808_10135.
  2,3,4,5-Tetrahydrodipicolinate <=> (2S,4S)-4-Hydroxy-2,3,4,5-tetrahydrodipicolinate. 2,3,4,5-Tetrahydrodipicolinate + NADP+ + H2O <=> (2S,4S)-4-Hydroxy-2,3,4,5-tetrahydrodipicolinate + NADPH + H+ (R04199, EC 1.17.1.8). Catalysed by 4-hydroxy-tetrahydrodipicolinate reductase: B5808_10135.
  Protoanemonin <=> cis-Acetylacrylate. Protoanemonin + H2O <=> cis-Acetylacrylate (R05510, EC 3.1.1.45). Catalysed by carboxymethylenebutenolidase: B5808_18720.
  2,3,4,5-Tetrahydrodipicolinate <=> N-Succinyl-2-L-amino-6-oxoheptanedioate. Succinyl-CoA + 2,3,4,5-Tetrahydrodipicolinate + H2O <=> CoA + N-Succinyl-2-L-amino-6-oxoheptanedioate (R04365, EC 2.3.1.117). Catalysed by 2,3,4,5-tetrahydropyridine-2,6-dicarboxylate N-succinyltransferase: B5808_11080.
  N-Succinyl-LL-2,6-diaminoheptanedioate <=> N-Succinyl-2-L-amino-6-oxoheptanedioate. N-Succinyl-LL-2,6-diaminoheptanedioate + 2-Oxoglutarate <=> N-Succinyl-2-L-amino-6-oxoheptanedioate + L-Glutamate (R04475, EC 2.6.1.17). Catalysed by acetylornithine/N-succinyldiaminopimelate aminotransferase: B5808_06930; N-succinyldiaminopimelate aminotransferase: B5808_10815.
  cis-4-Carboxymethylenebut-2-en-4-olide <=> 2-Maleylacetate. cis-4-Carboxymethylenebut-2-en-4-olide + H2O <=> 2-Maleylacetate (R03893, EC 3.1.1.45). Catalysed by carboxymethylenebutenolidase: B5808_18720.
  3-Sulfocatechol <=> 2-Hydroxymuconate. 3-Sulfocatechol + Oxygen + H2O <=> 2-Hydroxymuconate + Sulfite (R07795, EC 1.13.11.2). Catalysed by catechol 2,3-dioxygenase: B5808_02955; catechol 2,3-dioxygenase: B5808_15095.
  Chloroacetaldehyde <=> Chloroacetic acid. Chloroacetaldehyde + NAD+ + H2O <=> Chloroacetic acid + NADH + H+ (R05286, EC 1.2.1.3). Catalysed by aldehyde dehydrogenase (NAD+): B5808_10220.
  trans-3-Chloro-2-propene-1-ol <=> trans-3-Chloroallyl aldehyde. trans-3-Chloro-2-propene-1-ol + NAD+ <=> trans-3-Chloroallyl aldehyde + NADH + H+ (R05233, EC 1.1.1.1). Catalysed by S-(hydroxymethyl)glutathione dehydrogenase / alcohol dehydrogenase: B5808_00750; alcohol dehydrogenase, propanol-preferring: B5808_08775.
  trans-3-Chloroallyl aldehyde <=> trans-3-Chloroacrylic acid. trans-3-Chloroallyl aldehyde + H2O <=> trans-3-Chloroacrylic acid + 2 H+ (R05237, EC 1.2.1.3). Catalysed by aldehyde dehydrogenase (NAD+): B5808_10220.
  cis-3-Chloro-2-propene-1-ol <=> cis-3-Chloroallyl aldehyde. cis-3-Chloro-2-propene-1-ol + NAD+ <=> cis-3-Chloroallyl aldehyde + NADH + H+ (R05234, EC 1.1.1.1). Catalysed by S-(hydroxymethyl)glutathione dehydrogenase / alcohol dehydrogenase: B5808_00750; alcohol dehydrogenase, propanol-preferring: B5808_08775.
  cis-3-Chloroallyl aldehyde <=> cis-3-Chloroacrylic acid. cis-3-Chloroallyl aldehyde + H2O <=> cis-3-Chloroacrylic acid + 2 H+ (R05238, EC 1.2.1.3). Catalysed by aldehyde dehydrogenase (NAD+): B5808_10220.
  3-Vinylcatechol <=> 2-Hydroxy-6-oxoocta-2,4,7-trienoate. 3-Vinylcatechol + Oxygen <=> 2-Hydroxy-6-oxoocta-2,4,7-trienoate (R05404, EC 1.13.11.2). Catalysed by catechol 2,3-dioxygenase: B5808_02955; catechol 2,3-dioxygenase: B5808_15095.
  Benzoylacetyl-CoA <=> Benzoyl-CoA. Benzoylacetyl-CoA + CoA <=> Benzoyl-CoA + Acetyl-CoA (R05506, EC 2.3.1.16). Catalysed by acetyl-CoA acyltransferase: B5808_09630.
  3-(3-Hydroxyphenyl)propanoic acid <=> 3-(2,3-Dihydroxyphenyl)propanoate. 3-(3-Hydroxyphenyl)propanoic acid + Oxygen + NADH + H+ <=> 3-(2,3-Dihydroxyphenyl)propanoate + H2O + NAD+ (R06786, EC 1.14.13.127). Catalysed by 3-(3-hydroxy-phenyl)propionate hydroxylase: B5808_02225.
  Phenylpropanoate <=> cis-3-(Carboxy-ethyl)-3,5-cyclo-hexadiene-1,2-diol. Phenylpropanoate + Oxygen + NADH + H+ <=> cis-3-(Carboxy-ethyl)-3,5-cyclo-hexadiene-1,2-diol + NAD+ (R06782, EC 1.14.12.19). Catalysed by 3-phenylpropionate/trans-cinnamate dioxygenase ferredoxin component: B5808_09025.
  4-Chlorocatechol <=> 5-Chloro-2-hydroxymuconic semialdehyde. 4-Chlorocatechol + Oxygen <=> 5-Chloro-2-hydroxymuconic semialdehyde (R05406, EC 1.13.11.2). Catalysed by catechol 2,3-dioxygenase: B5808_02955; catechol 2,3-dioxygenase: B5808_15095.
  cis-2-Chloro-4-carboxymethylenebut-2-en-1,4-olide <=> 2-Chloromaleylacetate. cis-2-Chloro-4-carboxymethylenebut-2-en-1,4-olide + H2O <=> 2-Chloromaleylacetate (R05511, EC 3.1.1.45). Catalysed by carboxymethylenebutenolidase: B5808_18720.
  trans-4-Carboxymethylenebut-2-en-4-olide <=> 2-Maleylacetate. trans-4-Carboxymethylenebut-2-en-4-olide + H2O <=> 2-Maleylacetate (R06838, EC 3.1.1.45). Catalysed by carboxymethylenebutenolidase: B5808_18720.
  D-Mannonate <=> 2-Dehydro-3-deoxy-D-gluconate. D-Mannonate <=> 2-Dehydro-3-deoxy-D-gluconate + H2O (R05606, EC 4.2.1.8). Catalysed by mannonate dehydratase: B5808_02455.
  2,5-Dichloro-carboxymethylenebut-2-en-4-olide <=> 2,5-Dichloro-4-oxohex-2-enedioate. 2,5-Dichloro-carboxymethylenebut-2-en-4-olide + H2O <=> 2,5-Dichloro-4-oxohex-2-enedioate (R06835, EC 3.1.1.45). Catalysed by carboxymethylenebutenolidase: B5808_18720.
  4-Hydroxyphenacyl alcohol <=> 4-Hydroxybenzoate. 4-Hydroxyphenacyl alcohol + Oxygen <=> 4-Hydroxybenzoate + Formate (R01305, EC 1.13.11.41). Catalysed by 2,4'-dihydroxyacetophenone dioxygenase: B5808_20165.
  1-Hydroxymethylnaphthalene <=> 1-Naphthaldehyde. 1-Hydroxymethylnaphthalene + NAD+ <=> 1-Naphthaldehyde + NADH + H+ (R06917, EC 1.1.1.1). Catalysed by S-(hydroxymethyl)glutathione dehydrogenase / alcohol dehydrogenase: B5808_00750; alcohol dehydrogenase, propanol-preferring: B5808_08775.
  (2-Naphthyl)methanol <=> 2-Naphthaldehyde. (2-Naphthyl)methanol + NAD+ <=> 2-Naphthaldehyde + NADH + H+ (R06927, EC 1.1.1.1). Catalysed by S-(hydroxymethyl)glutathione dehydrogenase / alcohol dehydrogenase: B5808_00750; alcohol dehydrogenase, propanol-preferring: B5808_08775.
  2-Phenylacetamide <=> Phenylacetic acid. 2-Phenylacetamide + H2O <=> Phenylacetic acid + Ammonia (R02540, EC 3.5.1.4). Catalysed by amidase: B5808_02180, B5808_10505, B5808_11850, B5808_13775, B5808_14245, B5808_15180, B5808_18795.
  Benzamide <=> Benzoate. Benzamide + H2O <=> Benzoate + Ammonia (R05590, EC 3.5.1.4). Catalysed by amidase: B5808_02180, B5808_10505, B5808_11850, B5808_13775, B5808_14245, B5808_15180, B5808_18795.
  5-Fluoromuconolactone <=> 2-Maleylacetate. 5-Fluoromuconolactone + H2O <=> 2-Maleylacetate + Hydrofluoric acid (R08120, EC 3.1.1.45). Catalysed by carboxymethylenebutenolidase: B5808_18720.
  4-Fluoromuconolactone <=> 2-Maleylacetate. 4-Fluoromuconolactone + H2O <=> 2-Maleylacetate + Hydrofluoric acid (R08121, EC 3.1.1.45). Catalysed by carboxymethylenebutenolidase: B5808_18720.
  L-Fucose <=> L-Fucono-1,5-lactone. L-Fucose + NAD+ <=> L-Fucono-1,5-lactone + NADH + H+ (R08926, EC 1.1.1.122). Catalysed by D-threo-aldose 1-dehydrogenase: B5808_04415, B5808_08595, B5808_14305.
  L-Fucono-1,5-lactone <=> L-Fuconate. L-Fucono-1,5-lactone + H2O <=> L-Fuconate (R10689, EC 3.1.1.120). Catalysed by L-fucono-1,5-lactonase: B5808_04420, B5808_14300.
  L-Fuconate <=> 2-Dehydro-3-deoxy-L-fuconate. L-Fuconate <=> 2-Dehydro-3-deoxy-L-fuconate + H2O (R03688, EC 4.2.1.68). Catalysed by L-fuconate dehydratase: B5808_06660.
  2,3,5-Trichlorodienelactone <=> 2,3,5-Trichloromaleylacetate. 2,3,5-Trichlorodienelactone + H2O <=> 2,3,5-Trichloromaleylacetate (R09136, EC 3.1.1.45). Catalysed by carboxymethylenebutenolidase: B5808_18720.
  3-Chloro-2-methyldienelactone <=> 3-Chloro-2-methylmaleylacetate. 3-Chloro-2-methyldienelactone + H2O <=> 3-Chloro-2-methylmaleylacetate (R09220, EC 3.1.1.45). Catalysed by carboxymethylenebutenolidase: B5808_18720.
  2-Chloro-5-methyl-cis-dienelactone <=> 2-Chloro-5-methylmaleylacetate. 2-Chloro-5-methyl-cis-dienelactone + H2O <=> 2-Chloro-5-methylmaleylacetate (R09222, EC 3.1.1.45). Catalysed by carboxymethylenebutenolidase: B5808_18720.
  Methanesulfonic acid <=> Sulfite. Methanesulfonic acid + Reduced FMN + Oxygen <=> FMN + Sulfite + H2O + Formaldehyde (R10206, EC 1.14.14.34, 1.14.14.5). Catalysed by FMN reductase: B5808_03690, B5808_10175.
  2,4-Dimethylphenol <=> 4-Hydroxy-3-methylbenzaldehyde. 2,4-Dimethylphenol + 4 Oxidized azurin + H2O <=> 4-Hydroxy-3-methylbenzaldehyde + 4 Reduced azurin + 4 H+ (R11194, EC 1.17.9.1). Catalysed by 4-cresol dehydrogenase (hydroxylating) flavoprotein subunit: B5808_01085.
  3,24-Dioxocholest-4-en-26-oyl-CoA <=> 3-Oxochol-4-en-24-oyl-CoA. 3,24-Dioxocholest-4-en-26-oyl-CoA + CoA <=> 3-Oxochol-4-en-24-oyl-CoA + Propanoyl-CoA (R13467, EC 2.3.1.16). Catalysed by acetyl-CoA acyltransferase: B5808_09630.
  3,22-Dioxochol-4-en-24-oyl-CoA <=> 3-Oxopregnene-20-carboxyl-CoA. 3,22-Dioxochol-4-en-24-oyl-CoA + CoA <=> 3-Oxopregnene-20-carboxyl-CoA + Acetyl-CoA (R13471, EC 2.3.1.16). Catalysed by acetyl-CoA acyltransferase: B5808_09630.
  3-[(3aS,4S,5R,7aS)-5-Hydroxy-7a-methyl-1-oxooctahydro-1H-inden-4-yl]-3-oxopropanoyl-CoA <=> (3aS,4S,5R,7aS)-5-Hydroxy-7a-methyl-1-oxooctahydro-1H-indene-4-carboxyl-CoA + Acetyl-CoA. 3-[(3aS,4S,5R,7aS)-5-Hydroxy-7a-methyl-1-oxooctahydro-1H-inden-4-yl]-3-oxopropanoyl-CoA + CoA <=> (3aS,4S,5R,7aS)-5-Hydroxy-7a-methyl-1-oxooctahydro-1H-indene-4-carboxyl-CoA + Acetyl-CoA (R13479, EC 2.3.1.16). Catalysed by acetyl-CoA acyltransferase: B5808_09630.
  9-Carboxy-6-methyl-3,7-dioxononanoyl-CoA <=> 7-Carboxy-4-methyl-5-oxoheptanoyl-CoA. 9-Carboxy-6-methyl-3,7-dioxononanoyl-CoA + CoA <=> 7-Carboxy-4-methyl-5-oxoheptanoyl-CoA + Acetyl-CoA (R13483, EC 2.3.1.16). Catalysed by acetyl-CoA acyltransferase: B5808_09630.

## Other genes on the map
  B5808_08160: alkanesulfonate monooxygenase [K17228; EC 1.14.14.35]

## Modules complete in this genome
  Pentose phosphate pathway (Pentose phosphate cycle) (M00004)
  Pentose phosphate pathway, oxidative phase, glucose-6P => ribulose-5P (M00006)
  Pentose phosphate pathway, non-oxidative phase, fructose-6P => ribose-5P (M00007)
  Phosphate acetyltransferase-acetate kinase pathway, acetyl-CoA => acetate (M00579)
  CAM (Crassulacean acid metabolism), dark (M00168)
  Methylcitrate cycle (M00982)
